Mus musculus (SchroederLabWSU/ecMMU1868-TPS): ROS detoxification
Organism: Mus musculus
7 reactions and 4 genes.

reaction | equation | compartment | EC | gene rule | PMID
CATm: Catalase | 2 Hydrogen Peroxide -> 2 Water + Oxygen | mitochondrion | 1.11.1.21, 1.11.1.6 | Cat | -
CATr: Catalase | 2 Hydrogen Peroxide -> 2 Water + Oxygen | endoplasmic_reticulum | - | - | -
SPODM: Superoxide dismutase | 2 Proton + 2 Superoxide -> Hydrogen Peroxide + Oxygen | cytoplasm | 1.15.1.1 | Sod1 | -
SPODMe: Superoxide dismutase, extracellular | 2 Proton + 2 Superoxide -> Hydrogen Peroxide + Oxygen | extracellular | 1.15.1.1 | Sod3 | -
SPODMm: Superoxide dismutase | 2 Proton + 2 Superoxide -> Hydrogen Peroxide + Oxygen | mitochondrion | 1.15.1.1 | Sod2 | -
SPODMn: Superoxide dismutase, nuclear | 2 Proton + 2 Superoxide -> Hydrogen Peroxide + Oxygen | nucleus | 1.15.1.1 | Sod1 | -
SPODMx: Superoxide dismutase, peroxisome | 2 Proton + 2 Superoxide -> Hydrogen Peroxide + Oxygen | peroxisome | 1.15.1.1 | Sod1 | -